Cardiolipin Biosynthesis CL(22:5(7Z,10Z,13Z,16Z,19Z)/14:0/16:0/18:2(9Z,12Z)) (SMP0308483)

Organism: Mus musculus
Category: Metabolite Pathway / Metabolic

Description:
Cardiolipin (CL) is an important component of the inner mitochondrial membrane where it constitutes about 20% of the total lipid composition. It is essential for the optimal function of numerous enzymes that are involved in mitochondrial energy metabolism (Wikipedia). Cardiolipin biosynthesis occurs mainly in the mitochondria, but there also exists an alternative synthesis route for CDP-diacylglycerol that takes place in the endoplasmic reticulum. This second route may supplement this pathway. All membrane-localized enzymes are coloured dark green in the image. First, dihydroxyacetone phosphate (or glycerone phosphate) from glycolysis is used by the cytosolic enzyme glycerol-3-phosphate dehydrogenase [NAD(+)] to synthesize sn-glycerol 3-phosphate. Second, the mitochondrial outer membrane enzyme glycerol-3-phosphate acyltransferase esterifies an acyl-group to the sn-1 position of sn-glycerol 3-phosphate to form 1-acyl-sn-glycerol 3-phosphate (lysophosphatidic acid or LPA). Third, the enzyme 1-acyl-sn-glycerol-3-phosphate acyltransferase converts LPA into phosphatidic acid (PA or 1,2-diacyl-sn-glycerol 3-phosphate) by esterifying an acyl-group to the sn-2 position of the glycerol backbone. PA is then transferred to the inner mitochondrial membrane to continue cardiolipin synthesis. Fourth, magnesium-dependent phosphatidate cytidylyltransferase catalyzes the conversion of PA into CDP-diacylglycerol. Fifth, CDP-diacylglycerol--glycerol-3-phosphate 3-phosphatidyltransferase synthesizes phosphatidylglycerophosphate (PGP). Sixth, phosphatidylglycerophosphatase and protein-tyrosine phosphatase dephosphorylates PGP to form phosphatidylglycerol (PG). Last, cardiolipin synthase catalyzes the synthesis of cardiolipin by transferring a phosphatidyl group from a second CDP-diacylglycerol to PG. It requires a divalent metal cation cofactor.

Reactions among these elements:
1. Dihydroxyacetone phosphate + NADH => Glycerol 3-phosphate + NAD; enzyme: Glycerol-3-phosphate dehydrogenase [NAD(+)], cytoplasmic (Gpd1)
2. Clupanodonoyl-CoA + Glycerol 3-phosphate => Coenzyme A + LysoPA(22:5(7Z,10Z,13Z,16Z,19Z)/0:0); enzyme: Glycerol-3-phosphate acyltransferase (Gpam)

Proteins:
Glycerol-3-phosphate dehydrogenase [NAD(+)], cytoplasmic (Gpd1, P13707); Glycerol-3-phosphate dehydrogenase [NAD(+)], cytoplasmic (Gpd1, Q5DTS5); 1-Acyl-sn-glycerol-3-phosphate acyltransferase epsilon (Agpat5, Q9D1E8); 1-acyl-sn-glycerol-3-phosphate acyltransferase epsilon (Agpat5, Q8CGN6); Phosphatidate cytidylyltransferase 2 (Cds2, Q99L43); Phosphatidate cytidylyltransferase 2 (Cds2, Q6NSU1); CDP-diacylglycerol--glycerol-3-phosphate 3-phosphatidyltransferase, mitochondrial (Pgs1, Q8BHF7); CDP-diacylglycerol--glycerol-3-phosphate 3-phosphatidyltransferase, mitochondrial (Pgs1, Q8R4R7); Phosphatidylglycerophosphatase and protein-tyrosine phosphatase 1 (Ptpmt1, Q66GT5); Phosphatidylglycerophosphatase and protein-tyrosine phosphatase 1 (Ptpmt1, Q9D622); Glycerol-3-phosphate acyltransferase; Cardiolipin synthase

Genes in the diagram:
Gpam, Crls1

Metabolites:
CDP-DG(16:0/18:2(9Z,12Z)); Clupanodonoyl-CoA; Coenzyme A; Cytidine monophosphate; Cytidine triphosphate; Dihydroxyacetone phosphate; Glycerol 3-phosphate; Hydrogen Ion; LysoPA(22:5(7Z,10Z,13Z,16Z,19Z)/0:0); NAD; NADH; PA(22:5(7Z,10Z,13Z,16Z,19Z)/14:0); PG(16:0/16:0); Phosphate; Pyrophosphate; Tetradecanoyl-CoA ; Water

References:
PMID 3027100, PMID 3755721, PMID 3015943, PMID 1721057, PMID 16682971, PMID 16141072